One subsystem of agita_genomic (mishakula-group/Dechloromonas_agitata_GSM), a genome-scale metabolic model of an organism or community that the file does not name: 4 reactions and 1 gene.

- 6 H2O-e0 + Maltotridecaose-e0 -> D-Glucose-e0 + 6 Maltose-e0 in the extracellular. alpha or beta glcosidase (acting on maltotridecaose) (EC 3.2.1.1), encoded by NZ_KI912532_1_1510545_1508647.
- 3 H2O-e0 + Maltooctaose-e0 -> 4 Maltose-e0 in the extracellular. alpha or beta glcosidase (acting on maltooctaose) (EC 3.2.1.1), encoded by NZ_KI912532_1_1510545_1508647.
- 2 H2O-e0 + Maltohexaose-e0 -> 3 Maltose-e0 in the extracellular. alpha or beta glcosidase (acting on maltohexose) (EC 3.2.1.1), encoded by NZ_KI912532_1_1510545_1508647.
- 5 H2O-e0 + Maltoundecaose-e0 -> D-Glucose-e0 + 5 Maltose-e0 in the extracellular. alpha or beta glcosidase (acting on maltoundecaose) (EC 3.2.1.1), encoded by NZ_KI912532_1_1510545_1508647.

Subsystem: starch degradation I